# Cardiolipin Biosynthesis CL(8:0/12:0/i-14:0/17:0) (SMP0227371)

Organism: Homo sapiens
Category: Metabolite Pathway / Metabolic

## Reactions among these elements
1. Dihydroxyacetone phosphate + NADH => Glycerol 3-phosphate + NAD; catalysed by Glycerol-3-phosphate dehydrogenase [NAD(+)], cytoplasmic (GPD1)
2. Octanoyl-CoA + Glycerol 3-phosphate => Coenzyme A + LysoPA(8:0/0:0); catalysed by Glycerol-3-phosphate acyltransferase (GPAM)
3. LysoPA(8:0/0:0) + Lauroyl-CoA => Coenzyme A + PA(8:0/12:0); catalysed by 1-Acyl-sn-glycerol-3-phosphate acyltransferase epsilon

## Proteins
Glycerol-3-phosphate dehydrogenase [NAD(+)], cytoplasmic (GPD1, P21695); 1-Acyl-sn-glycerol-3-phosphate acyltransferase epsilon (AGPAT5, Q9NUQ2); Phosphatidate cytidylyltransferase 2 (CDS2, O95674); CDP-diacylglycerol--glycerol-3-phosphate 3-phosphatidyltransferase, mitochondrial (PGS1, Q32NB8); Phosphatidylglycerophosphatase and protein-tyrosine phosphatase 1 (PTPMT1, Q8WUK0); Cardiolipin synthase (CRLS1, Q9UJA2); Glycerol-3-phosphate acyltransferase

## Genes in the diagram
GPAM

## Metabolites
Coenzyme A; Cytidine monophosphate; Cytidine triphosphate; Dihydroxyacetone phosphate; Glycerol 3-phosphate; Hydrogen Ion; Lauroyl-CoA; LysoPA(8:0/0:0); NAD; NADH; Octanoyl-CoA; PA(8:0/12:0); PG(16:0/16:0); Phosphate; Pyrophosphate; Water

## Description
Cardiolipin (CL) is an important component of the inner mitochondrial membrane where it constitutes about 20% of the total lipid composition. It is essential for the optimal function of numerous enzymes that are involved in mitochondrial energy metabolism (Wikipedia). Cardiolipin biosynthesis occurs mainly in the mitochondria, but there also exists an alternative synthesis route for CDP-diacylglycerol that takes place in the endoplasmic reticulum. This second route may supplement this pathway. All membrane-localized enzymes are coloured dark green in the image. First, dihydroxyacetone phosphate (or glycerone phosphate) from glycolysis is used by the cytosolic enzyme glycerol-3-phosphate dehydrogenase [NAD(+)] to synthesize sn-glycerol 3-phosphate. Second, the mitochondrial outer membrane enzyme glycerol-3-phosphate acyltransferase esterifies an acyl-group to the sn-1 position of sn-glycerol 3-phosphate to form 1-acyl-sn-glycerol 3-phosphate (lysophosphatidic acid or LPA). Third, the enzyme 1-acyl-sn-glycerol-3-phosphate acyltransferase converts LPA into phosphatidic acid (PA or 1,2-diacyl-sn-glycerol 3-phosphate) by esterifying an acyl-group to the sn-2 position of the glycerol backbone. PA is then transferred to the inner mitochondrial membrane to continue cardiolipin synthesis. Fourth, magnesium-dependent phosphatidate cytidylyltransferase catalyzes the conversion of PA into CDP-diacylglycerol. Fifth, CDP-diacylglycerol--glycerol-3-phosphate 3-phosphatidyltransferase synthesizes phosphatidylglycerophosphate (PGP). Sixth, phosphatidylglycerophosphatase and protein-tyrosine phosphatase dephosphorylates PGP to form phosphatidylglycerol (PG). Last, cardiolipin synthase catalyzes the synthesis of cardiolipin by transferring a phosphatidyl group from a second CDP-diacylglycerol to PG. It requires a divalent metal cation cofactor.

## References
PMID 16678169, PMID 21173190, PMID 22409430, PMID 18238778, PMID 24549054, PMID 7772607, PMID 14702039, PMID 17974005